Anaplerotic Reactions in an organism or community that the file does not name
Subsystem of E. coli iJR904 (bioasp/meneco-pp), a genome-scale metabolic model of an organism or community that the file does not name. It holds 7 reactions.
The model file names no subsystems; reactions are grouped by the subsystem or pathway that their identifiers have in BiGG, VMH, KEGG or MetaCyc, so a group may be only a fragment of its pathway.

- Isocitrate => Succinate + Glyoxylate in the cytosol. Isocitrate lyase (EC 4.1.3.1), no gene assigned.
- Acetyl-CoA + Glyoxylate + H2O => H+ + mal-L + CoA in the cytosol. Malate synthase (EC 2.3.3.9), no gene assigned.
- mal-L + NAD+ => Pyruvate + CO2 + NADH in the cytosol. Malic enzyme (NAD) (EC 1.1.1.38, 1.1.1.39), no gene assigned.
- mal-L + NADP+ => Pyruvate + CO2 + NADPH in the cytosol. Malic enzyme (NADP) (EC 1.1.1.40), no gene assigned.
- H2O + Inorganic triphosphate => H+ + Diphosphate + Phosphate in the cytosol. Inorganic triphosphatase (EC 3.6.1.25), no gene assigned.
- CO2 + H2O + Phosphoenolpyruvate => H+ + Phosphate + Oxaloacetate in the cytosol. Phosphoenolpyruvate carboxylase (EC 4.1.1.31), no gene assigned.
- ATP C10H12N5O13P3 + Oxaloacetate => CO2 + ADP C10H12N5O10P2 + Phosphoenolpyruvate in the cytosol. Phosphoenolpyruvate carboxykinase (EC 4.1.1.49), no gene assigned.